One subsystem of AGORA2 Bacillus cereus F837, a genome-scale metabolic model of Bacillus cereus F837, version 2.01: 11 reactions and 22 genes.

- apoprotein + CoA => acyl carrier protein + H+ + adenosine 3,5-bismonophosphate(4-) in the cytosol. acyl-carrier protein synthase (EC 2.7.8.7), encoded by BCF_RS01415.
- 2-Dehydropantoate <=> 3-methyl-2-oxobutanoate + formaldehyde in the cytosol. 2 dehydropantoate formaldehyde lyase 3 methyl 2 oxobutanoate forming, encoded by BCF_RS01740.
- 3-methyl-2-oxobutanoate + H2O + 5,10-Methylenetetrahydrofolate => 2-Dehydropantoate + 5,6,7,8-Tetrahydrofolate in the cytosol. 3-methyl-2-oxobutanoate hydroxymethyltransferase (EC 2.1.2.11), encoded by (BCF_RS07680 or WP_000851103.1) or BCF_RS01740.
- 2-Dehydropantoate + H+ + NADPH <=> NADP+ + (R)-Pantoate in the cytosol. 2 dehydropantoate 2 reductase (EC 1.1.1.169), encoded by (BCF_RS06975 or WP_000861132.1 or BCF_RS08935) or (WP_000782397.1 or WP_001221885.1 or BCF_RS19075 or BCF_RS09100) or (BCF_RS09100 or BCF_RS19075 or WP_000782397.1 or WP_001221885.1).
- beta-alanine + ATP + (R)-Pantoate => AMP + H+ + (R)-Pantothenate + Diphosphate in the cytosol. pantothenate synthase (EC 6.3.2.1), encoded by BCF_RS07685 or WP_000707001.1.
- ATP + (R)-Pantothenate => D-4-Phosphopantothenate + ADP + H+ in the cytosol. Pantothenate Kinase (EC 2.7.1.33), encoded by BCF_RS00375 or BCF_RS13925.
- D-4-Phosphopantothenate + ATP + L-cysteine => N-((R)-4-Phosphopantothenoyl)-L-cysteine + AMP + H+ + Diphosphate in the cytosol. Phosphopantothenate-Cysteine Ligase (EC 6.3.2.-, 6.3.2.5), encoded by BCF_RS14050 or BCF_RS18815.
- N-((R)-4-Phosphopantothenoyl)-L-cysteine + H+ => CO2 + Pantetheine 4-phosphate in the cytosol. Phosphopantothenoylcysteine Decarboxylase (EC 4.1.1.36), encoded by (WP_000911731.1 or BCF_RS18815) and (BCF_RS14050 or BCF_RS18815).
- ATP + H+ + Pantetheine 4-phosphate => Dephospho-CoA + Diphosphate in the cytosol. Phosphopantetheine Adenylyltransferase (Ec 2.7.7.3), encoded by WP_000200598.1 or BCF_RS19120.
- ATP + Dephospho-CoA => ADP + CoA + H+ in the cytosol. Dephospho Coenzyme A Kinase (EC 2.7.1.24), encoded by BCF_RS22565 or WP_000219302.1.
- D-4-Phosphopantothenate + CTP + L-cysteine => N-((R)-4-Phosphopantothenoyl)-L-cysteine + CMP + H+ + Diphosphate in the cytosol. (R)-4-Phosphopantothenate:L-Cysteine Ligase Ec:6.3.2.5, encoded by BCF_RS14050 or BCF_RS18815.

Subsystem: CoA synthesis